AGORA2 Neisseria mucosa ATCC 25996: Pyruvate metabolism
Organism: Neisseria mucosa ATCC 25996
19 reactions and 22 genes.
Reactions are grouped by the subsystem they have in other AGORA2 strains.

1. aldehyde dehydrogenase (aminoacetaldehyde, nad[c]) (AACGLYDH), EC 1.2.1.3
   Aminoacetaldehyde + H2O + NAD+ <-> Glycine + 2 H+ + NADH  (cytoplasm)
   Genes: g.2185.peg.2208

2. acetaldehyde dehydrogenase (acetylating) (ACALD), EC 1.2.1.10
   Acetaldehyde + CoA + NAD+ <-> Acetyl-CoA + H+ + NADH  (cytoplasm)
   Genes: g.2185.peg.1934

3. Acetyl-CoA:carbon-dioxide ligase (ADP-forming) (ACCOACL), EC 6.4.1.2
   Acetyl-CoA + Carboxybiotin-carboxyl-carrier protein -> Holocarboxylase (biotin covalent bound to Lys residue of apoC) + Malonyl-CoA  (cytoplasm)
   Genes: g.2185.peg.981 and g.2185.peg.1119

4. phosphotransacetylase (PTAr), EC 2.3.1.8
   Acetyl-CoA + phosphate <-> Acetyl phosphate + CoA  (cytoplasm)
   Genes: g.2185.peg.1893

5. acetate kinase (ACKr), EC 2.7.2.1
   Acetate + ATP <-> Acetyl phosphate + ADP  (cytoplasm)
   Genes: g.2185.peg.1882 or g.2185.peg.1354

6. 2-Oxogluterate synthase (AKGS), EC 1.2.4.2, 1.8.1.4, 2.3.1.61
   CO2 + NADH + Succinyl-CoA -> 2-Oxoglutarate + CoA + NAD+  (cytoplasm)
   Genes: 546266.6.peg.724 or 546266.6.peg.727 or 546266.6.peg.728

7. alcohol dehydrogenase (glycerol) (ALCD19), EC 1.1.1.1
   D-Glyceraldehyde + H+ + NADH <-> Glycerol + NAD+  (cytoplasm)
   Genes: g.2185.peg.1405 or g.2185.peg.1934 or g.2185.peg.2349

8. Lactaldehyde Dehydrogenase (LCADi), EC 1.2.1.22
   H2O + (S)-lactaldehyde + NAD+ -> 2 H+ + L-lactate + NADH  (cytoplasm)
   Genes: g.2185.peg.801

9. L-Lactate dehydrogenase, irreversible (L_LACD)
   2 Ferricytochrome c + L-lactate -> 2 Ferrocytochrome C + 2 H+ + Pyruvate  (cytoplasm)
   Genes: g.2185.peg.1356 or g.2185.peg.825

10. D-Lactate Dehydrogenase (LDH_D), EC 1.1.1.28
   D-lactate + NAD+ <-> H+ + NADH + Pyruvate  (cytoplasm)
   Genes: g.2185.peg.1116 or g.2185.peg.1116

11. pyruvate formate lyase (PFL), EC 2.3.1.54
   CoA + Pyruvate -> Acetyl-CoA + Formate  (cytoplasm)
   Genes: g.2185.peg.726 or g.2185.peg.943

12. L-Lactate dehydrogenase (ubiquinone) (L_LACD2), EC 1.1.2.3
   L-lactate + Ubiquinone-8 -> Pyruvate + Ubiquinol-8  (cytoplasm)
   Genes: g.2185.peg.1356 or g.2185.peg.825

13. L-Lactate dehydrogenase (menaquinone) (L_LACD3), EC 1.1.2.3
   L-lactate + Menaquinone 8 -> Menaquinol 8 + Pyruvate  (cytoplasm)
   Genes: g.2185.peg.1356 or g.2185.peg.825

14. Malic Enzyme (NADP) (ME2), EC 1.1.1.40
   L-malate + NADP+ -> CO2 + NADPH + Pyruvate  (cytoplasm)
   Genes: g.2185.peg.2477

15. phosphoenolpyruvate carboxylase (PPC), EC 4.1.1.31
   CO2 + H2O + Phosphoenolpyruvate -> H+ + Oxaloacetate + phosphate  (cytoplasm)
   Genes: g.2185.peg.1883

16. D-Lactate dehydrogenase irreversible (D_LACD), EC 1.1.2.4, 1.1.2.5
   2 Ferricytochrome c + D-lactate -> 2 Ferrocytochrome C + 2 H+ + Pyruvate  (cytoplasm)
   Genes: g.2185.peg.1116

17. Hydroxyacylglutathione Hydrolase (GLYOX), EC 3.1.2.6
   H2O + (R)-S-lactoylglutathionate(1-) -> Reduced glutathione + H+ + D-lactate  (cytoplasm)
   Genes: g.2185.peg.2298

18. Lactoylglutathione Lyase (LGTHL), EC 4.4.1.5
   Reduced glutathione + methylglyoxal -> (R)-S-lactoylglutathionate(1-)  (cytoplasm)
   Genes: g.2185.peg.1214

19. D-lactate dehydrogenase (LDH_D2), EC 1.1.2.4
   D-lactate + Ubiquinone-8 -> Pyruvate + Ubiquinol-8  (cytoplasm)
   Genes: g.2185.peg.1116